guanosine ribonucleotides de novo biosynthesis in an organism or community that the file does not name
Subsystem of output_orthofinder_from_LF82 (PaulineGHG/aucomana), a genome-scale metabolic model of an organism or community that the file does not name. It holds 3 reactions and 3 genes.

1. Inosine-5'-monophosphate dehydrogenase
   NAD+ + IMP + H2O ⇌ XMP + NADH + H+  (cytosol)
   Genes: EC042_2709

2. GMP synthase [glutamine-hydrolyzing]
   L-glutamine + XMP + H2O + ATP → 2 H+ + L-glutamate + GMP + diphosphate + AMP  (cytosol)
   Genes: EC042_2708

3. Guanylate kinase
   ATP + GMP ⇌ ADP + GDP  (cytosol)
   Genes: EC042_3981

Genes: EC042_2708, EC042_3981, EC042_2709